One subsystem of GCF_020709465.1 (pascalaldo/bigg_models_data), a genome-scale metabolic model of an organism or community that the file does not name: 22 reactions and 30 genes.
The model file names no subsystems; reactions are grouped by the subsystem or pathway that their identifiers have in BiGG, VMH, KEGG or MetaCyc, so a group may be only a fragment of its pathway.

1. Adenylosuccinate synthase, EC 6.3.4.4
   L-Aspartate + GTP + IMP -> N6-(1,2-Dicarboxyethyl)-AMP + GDP + 2 H+ + Phosphate  (cytosol)
   Genes: CLOINNGCF_020709465_07355
   Rhea 15753, 15754; KEGG R01135; MetaNetX MNXR95495

2. Adenylsuccinate lyase, EC 4.3.2.2
   N6-(1,2-Dicarboxyethyl)-AMP <-> AMP + Fumarate  (cytosol)
   Genes: CLOINNGCF_020709465_07335
   Rhea 16853, 16854; KEGG R01083; MetaNetX MNXR95493

3. Adenylosuccinate lyase, EC 4.3.2.2
   (S)-2-[5-Amino-1-(5-phospho-D-ribosyl)imidazole-4-carboxamido]succinate <-> 5-Amino-1-(5-Phospho-D-ribosyl)imidazole-4-carboxamide + Fumarate  (cytosol)
   Genes: CLOINNGCF_020709465_07335
   Rhea 23920, 23921; KEGG R04559; MetaNetX MNXR108966

4. Phosphoribosylaminoimidazolecarboxamide formyltransferase, EC 2.1.2.3
   10-Formyltetrahydrofolate + 5-Amino-1-(5-Phospho-D-ribosyl)imidazole-4-carboxamide <-> 5-Formamido-1-(5-phospho-D-ribosyl)imidazole-4-carboxamide + 5,6,7,8-Tetrahydrofolate  (cytosol)
   Genes: CLOINNGCF_020709465_13305
   Rhea 22192, 22193; KEGG R04560; MetaNetX MNXR95639

5. IMP cyclohydrolase, EC 2.1.2.3, 3.5.4.10
   H2O + IMP <-> 5-Formamido-1-(5-phospho-D-ribosyl)imidazole-4-carboxamide  (cytosol)
   Genes: CLOINNGCF_020709465_13305
   Rhea 18445, 18446; KEGG R01127; MetaNetX MNXR100783

6. Phosphoribosylglycinamide formyltransferase, EC 2.1.2.2
   10-Formyltetrahydrofolate + N1-(5-Phospho-D-ribosyl)glycinamide <-> N2-Formyl-N1-(5-phospho-D-ribosyl)glycinamide + H+ + 5,6,7,8-Tetrahydrofolate  (cytosol)
   Genes: CLOINNGCF_020709465_13310
   Rhea 15053, 15054; KEGG R04325; MetaNetX MNXR99623

7. Phosphoribosylformylglycinamidine synthase, EC 6.3.5.3
   ATP + N2-Formyl-N1-(5-phospho-D-ribosyl)glycinamide + L-Glutamine + H2O -> ADP + 2-(Formamido)-N1-(5-phospho-D-ribosyl)acetamidine + L-Glutamate + 2 H+ + Phosphate  (cytosol)
   Genes: CLOINNGCF_020709465_13325
   Rhea 17129, 17130; MetaNetX MNXR138721

8. Aspartate carbamoyltransferase, EC 2.1.3.2
   L-Aspartate + Carbamoyl phosphate -> N-Carbamoyl-L-aspartate + H+ + Phosphate  (cytosol)
   Genes: CLOINNGCF_020709465_17610 or CLOINNGCF_020709465_21550
   Rhea 20013, 20014; KEGG R01397; MetaNetX MNXR96080

9. Dihydroorotase, EC 3.5.2.3
   (S)-Dihydroorotate + H2O <-> N-Carbamoyl-L-aspartate + H+  (cytosol)
   Genes: CLOINNGCF_020709465_01980 or CLOINNGCF_020709465_17610 or CLOINNGCF_020709465_21545
   Rhea 24296, 24297; KEGG R01993; MetaNetX MNXR97428

10. CTP synthase (glutamine), EC 6.3.4.2
   ATP + L-Glutamine + H2O + UTP -> ADP + CTP + L-Glutamate + 2 H+ + Phosphate  (cytosol)
   Genes: CLOINNGCF_020709465_07340
   Rhea 26426, 26427; KEGG R00573; MetaNetX MNXR96945

11. Dihydroorotic acid (menaquinone-8)
   (S)-Dihydroorotate + Menaquinone 8 -> Menaquinol 8 + Orotate  (cytosol)
   Genes: CLOINNGCF_020709465_14675
   Rhea 29199, 29200; MetaNetX MNXR97421

12. Orotate phosphoribosyltransferase, EC 2.4.2.10
   Orotidine 5'-phosphate + Diphosphate <-> Orotate + 5-Phospho-alpha-D-ribose 1-diphosphate  (cytosol)
   Genes: CLOINNGCF_020709465_21515
   Rhea 10380, 10381; KEGG R01870; MetaNetX MNXR102231

13. Glutamine phosphoribosyldiphosphate amidotransferase, EC 2.4.2.14
   L-Glutamine + H2O + 5-Phospho-alpha-D-ribose 1-diphosphate -> L-Glutamate + Diphosphate + 5-Phospho-beta-D-ribosylamine  (cytosol)
   Genes: CLOINNGCF_020709465_01215 or CLOINNGCF_020709465_11235
   Rhea 14905, 14906; KEGG R01072; MetaNetX MNXR100287

14. Phosphoribosylglycinamide synthase, EC 6.3.4.13
   ATP + Glycine + 5-Phospho-beta-D-ribosylamine <-> ADP + N1-(5-Phospho-D-ribosyl)glycinamide + H+ + Phosphate  (cytosol)
   Genes: CLOINNGCF_020709465_16840
   KEGG R04144; MetaNetX MNXR103139

15. GAR transformylase-T, EC 2.1.2.-
   ATP + Formate + N1-(5-Phospho-D-ribosyl)glycinamide -> ADP + N2-Formyl-N1-(5-phospho-D-ribosyl)glycinamide + H+ + Phosphate  (cytosol)
   Genes: CLOINNGCF_020709465_17610
   Rhea 24829, 24830; KEGG R06974; MetaNetX MNXR100042

16. Dihydoorotic acid dehydrogenase  irreversible, EC 1.3.99.11
   (S)-Dihydroorotate + O2 -> Hydrogen peroxide + Orotate  (cytosol)
   Genes: CLOINNGCF_020709465_21525 and CLOINNGCF_020709465_21530
   Rhea 15441, 15442; MetaNetX MNXR97426

17. IMP dehydrogenase, EC 1.1.1.205
   H2O + IMP + NAD+ -> H+ + NADH + Xanthosine 5'-phosphate  (cytosol)
   Genes: CLOINNGCF_020709465_00390 or CLOINNGCF_020709465_04570
   Rhea 11708, 11709; KEGG R01130; MetaNetX MNXR100830

18. GMP synthase, EC 6.3.5.2
   ATP + L-Glutamine + H2O + Xanthosine 5'-phosphate -> AMP + L-Glutamate + GMP + 2 H+ + Diphosphate  (cytosol)
   Genes: CLOINNGCF_020709465_00570 or CLOINNGCF_020709465_19835
   Rhea 11680, 11681; KEGG R01231; MetaNetX MNXR100384

19. Guanylate kinase  GMPdATP, EC 2.7.4.8
   DATP + GMP <-> DADP + GDP  (cytosol)
   Genes: CLOINNGCF_020709465_13615
   MetaNetX MNXR100145

20. Orotidine-5'-phosphate decarboxylase, EC 4.1.1.23
   H+ + Orotidine 5'-phosphate -> CO2 + UMP  (cytosol)
   Genes: CLOINNGCF_020709465_21520
   Rhea 11596, 11597; KEGG R00965; MetaNetX MNXR102190

21. Phosphoribosylaminoimidazolesuccinocarboxamide synthase, EC 6.3.2.6
   5-amino-1-(5-phospho-D-ribosyl)imidazole-4-carboxylate + L-Aspartate + ATP -> (S)-2-[5-Amino-1-(5-phospho-D-ribosyl)imidazole-4-carboxamido]succinate + ADP + H+ + Phosphate  (cytosol)
   Genes: CLOINNGCF_020709465_07330
   Rhea 22628, 22629; KEGG R04591; MetaNetX MNXR108987

22. YUMP synthetase
   Alpha-D-Ribose 5-phosphate + Uracil <-> H2O + Pseudouridine 5 phosphate  (cytosol)
   Genes: CLOINNGCF_020709465_07455 or CLOINNGCF_020709465_18775 or (CLOINNGCF_020709465_07455 and CLOINNGCF_020709465_08730) or (CLOINNGCF_020709465_00780 and CLOINNGCF_020709465_07680 and CLOINNGCF_020709465_08910)
   MetaNetX MNXR103310

Subsystem: Purine and Pyrimidine Biosynthesis